Pathway: Sulfur cycle - Riemerella anatipestifer RA-GD
KEGG pathway rar01320
Organism: Riemerella anatipestifer RA-GD (Prokaryotes > Bacteria > Bacteroidota > Riemerella)
Derived from the reference map by orthology, which does not show that the pathway is active here.
Class: Pathway map

Sulfur is one of the six most common chemical elements CHNOPS that constitute living organisms. This map shows a biogeochemical cycle of sulfur compounds and how different microorganisms are responsible for chemical transformations under different environments including atmospheric, hydrospheric and lithospheric environments. Details of chemical reactions and responsible enzymes are shown in map00920 for Sulfur metabolism. Here chemical transformations are represented by KEGG modules, including sulfur reduction from elemental sulfur to hydrogen sulfide by sulfur-reducing bacteria and archaea, sulfide oxidation from hydrogen sulfide to elemental sulfur by sulfur-oxidizing phototrophs, sulfur oxidataion from thiosulfate to sulfate by sulfur-oxidizing chemotrophs, dissimilatory sulfate reduction by sulfate-reducing bacteria and archaea, and assimilatory sulfate reduction by both prokaryotes and eukaryotes excluding animals.

## Reactions
Hydrogen sulfide => L-Cysteine. O-Acetyl-L-serine + Hydrogen sulfide <=> L-Cysteine + Acetate (R00897, EC 2.5.1.47). Catalysed by cysteine synthase: RIA_0557.

## Modules complete in this genome
Cysteine biosynthesis, serine => cysteine (M00021)
